Cardiolipin Biosynthesis CL(12:0/a-13:0/i-16:0/18:0) (SMP0266382)

Organism: Mus musculus
Category: Metabolite Pathway / Metabolic

Summary
Cardiolipin (CL) is an important component of the inner mitochondrial membrane where it constitutes about 20% of the total lipid composition. It is essential for the optimal function of numerous enzymes that are involved in mitochondrial energy metabolism (Wikipedia). Cardiolipin biosynthesis occurs mainly in the mitochondria, but there also exists an alternative synthesis route for CDP-diacylglycerol that takes place in the endoplasmic reticulum. This second route may supplement this pathway. All membrane-localized enzymes are coloured dark green in the image. First, dihydroxyacetone phosphate (or glycerone phosphate) from glycolysis is used by the cytosolic enzyme glycerol-3-phosphate dehydrogenase [NAD(+)] to synthesize sn-glycerol 3-phosphate. Second, the mitochondrial outer membrane enzyme glycerol-3-phosphate acyltransferase esterifies an acyl-group to the sn-1 position of sn-glycerol 3-phosphate to form 1-acyl-sn-glycerol 3-phosphate (lysophosphatidic acid or LPA). Third, the enzyme 1-acyl-sn-glycerol-3-phosphate acyltransferase converts LPA into phosphatidic acid (PA or 1,2-diacyl-sn-glycerol 3-phosphate) by esterifying an acyl-group to the sn-2 position of the glycerol backbone. PA is then transferred to the inner mitochondrial membrane to continue cardiolipin synthesis. Fourth, magnesium-dependent phosphatidate cytidylyltransferase catalyzes the conversion of PA into CDP-diacylglycerol. Fifth, CDP-diacylglycerol--glycerol-3-phosphate 3-phosphatidyltransferase synthesizes phosphatidylglycerophosphate (PGP). Sixth, phosphatidylglycerophosphatase and protein-tyrosine phosphatase dephosphorylates PGP to form phosphatidylglycerol (PG). Last, cardiolipin synthase catalyzes the synthesis of cardiolipin by transferring a phosphatidyl group from a second CDP-diacylglycerol to PG. It requires a divalent metal cation cofactor.

References
PMID 3027100, PMID 3755721, PMID 3015943, PMID 1721057, PMID 16682971, PMID 16141072